Peptidoglycan biosynthesis in Enterococcus faecium Aus0085
Subsystem of 1305849.3 (emmamglass/PATHGENN), a genome-scale metabolic model of Enterococcus faecium Aus0085. It holds 9 reactions and 12 genes.
The model file names no subsystems; reactions are grouped by the subsystem or pathway that their identifiers have in BiGG, VMH, KEGG or MetaCyc, so a group may be only a fragment of its pathway.
Identifiers like byl:A4V09_11710 are KEGG genes, often of other species, which seem to stand in for this genome's matching genes.

- Bactoprenyl diphosphate + H2O -> Undecaprenylphosphate + Phosphate + 2 H+ in the cytosol. Undecaprenyl-diphosphate phosphohydrolase (EC 3.6.1.27), encoded by byl:A4V09_11710 or efc:EFAU004_02585 or efc:EFAU004_01067 or cari:FNU76_10650.
- UDPMurAc(oyl-L-Ala-D-gamma-Glu-L-Lys-D-Ala-D-Ala) + Undecaprenylphosphate <-> MurAc(oyl-L-Ala-D-gamma-Glu-L-Lys-D-Ala-D-Ala)-diphospho- undecaprenol + UMP in the cytosol. Udpmurac(Oyl-L-Ala-D-Gamma-Glu-L-Lys-D-Ala-D-Ala):Undecaprenyl-Phosphate Phospho-N-Acetylmuramoyl-Pentapeptide-Transferase (EC 2.7.8.13), encoded by efc:EFAU004_00766.
- Undecaprenylphosphate + UDP-N-acetylmuramoyl-L-alanyl-D-glutamyl-6-carboxy-L-lysyl-D-alanyl- D-alanine <-> UMP + Undecaprenyl-diphospho-N-acetylmuramoyl-L-alanyl-D-glutamyl-meso-2-6-diaminopimeloyl-D-alanyl-D-alanine in the cytosol. Udp-N-Acetylmuramoyl-L-Alanyl-Gamma-D-Glutamyl-Meso-2,6-Diaminopimeloyl-D-Alanyl-D-Alanine:Undecaprenyl-Phosphate Phospho-N-Acetylmuramoyl-Pentapeptide-Transferase (EC 2.7.8.13), encoded by efc:EFAU004_00766.
- Undecaprenyl-diphospho-N-acetylmuramoyl-L-alanyl-D-glutamyl-meso-2-6-diaminopimeloyl-D-alanyl-D-alanine + UDP-N-acetylglucosamine <-> Undecaprenyl-diphospho-N-acetylmuramoyl--N-acetylglucosamine-L-ala-D-glu-meso-2-6-diaminopimeloyl-D-ala-D-ala + UDP in the cytosol. Udp-N-Acetyl-D-Glucosamine:Undecaprenyl-Diphospho-N-Acetylmuramoyl-L-Alanyl-Gamma-D-Glutamyl-Meso-2,6-Diaminopimeloyl-D-Alanyl-D-Alanine 4-Beta-N-Acetylglucosaminlytransferase (EC 2.4.1.227), encoded by lxy:O159_16300 or barb:AOA66_0222 or efc:EFAU004_00768.
- MurAc(oyl-L-Ala-D-gamma-Glu-L-Lys-D-Ala-D-Ala)-diphospho- undecaprenol + UDP-N-acetylglucosamine <-> Undecaprenyl-diphospho-N-acetylmuramoyl-(N-acetylglucosamine)-L-alanyl-gamma-D-glutamyl-L-lysyl-D-alanyl-D-alanine + UDP in the cytosol. Udp-N-Acetyl-D-Glucosamine:N-Acetyl-Alpha-D-Muramyl(Oyl-L-Ala-Gamma-D-Glu-L-Lys-D-Ala-D-Ala)-Diphosphoundecaprenol 4-Beta-N-Acetylglucosaminlytransferase (EC 2.4.1.227), encoded by lxy:O159_16300 or barb:AOA66_0222 or efc:EFAU004_00768.
- UDP-N-acetylmuramoyl-L-alanyl-D-glutamate + ATP + L-Lysine -> UDP-N-acetylmuramoyl-L-alanyl-D-glutamyl-L-lysine + ADP + Phosphate + H+ in the cytosol. Udp-N-Acetylmuramoyl-L-Alanyl-D-Glutamate:L-Lysine Gamma-Ligase (Adp-Forming) (EC 6.3.2.7), encoded by efc:EFAU004_02569 or efau:EFAU085_02652.
- ATP + Ala-Ala + UDP-N-acetylmuramoyl-L-alanyl-D-glutamyl-L-lysine <-> UDP-N-acetylmuramoyl-L-alanyl-D-glutamyl-L-lysyl-D-alanyl-D-alanine + ADP + Phosphate + H+ in the cytosol. Udp-N-Acetylmuramoyl-L-Alanyl-D-Glutamyl-L-Lysine:Alanyl-D-Alanine Ligase (Adp-Forming) (EC 6.3.2.10), encoded by efau:EFAU085_00175 or slac:SKTS_14590.
- ATP + L-Lysine + UDP-N-acetylmuramoyl-L-alanyl-D-glutamate -> UDP-N-acetylmuramoyl-L-alanyl-gamma-D-glutamyl-L-lysine + ADP + Phosphate + H+ in the cytosol. UDP-N-acetylmuramoyl-L-alanyl-D-glutamate:L-lysine ligase (EC 6.3.2.7), no gene assigned.
- ATP + Ala-Ala + UDP-N-acetylmuramoyl-L-alanyl-gamma-D-glutamyl-L-lysine -> UDPMurAc(oyl-L-Ala-D-gamma-Glu-L-Lys-D-Ala-D-Ala) + ADP + Phosphate + H+ in the cytosol. UDP-N-acetylmuramoyl-L-alanyl-D-glutamyl-L-lysine:alanyl-D-alanine (EC 6.3.2.10), no gene assigned.